tRNA-uridine 2-thiolation (bacteria) in Streptococcus sp. oral taxon 071 str. 73H25AP
Subsystem of Generated by homology with MetaCyc database (JunGeng/Microbiota-D3), a genome-scale metabolic model of Streptococcus sp. oral taxon 071 str. 73H25AP. It holds 3 reactions and 4 genes.

1. cysteine desulfurase;L-cysteine:[protein cysteine] sulfurtransferase (RXN0-308)
   L-cysteine + -Cys- => L-alanine + C15812  (system)
   Genes: WP_000638928.1 or WP_000639684.1
   Rhea 17458; KEGG R07460

2. tRNA-specific 2-thiouridylase (RXN0-2023), EC 2.8.1.13
   ATP + A(H2) + TusE-S-sulfanylcysteine + a tRNA uridine34 => AMP + an oxidized electron carrier + diphosphate + H+ + TusE-L-cysteine + a 2-thiouridine in tRNA  (system)
   Genes: WP_001282940.1

3. 5-carboxymethylaminomethyluridine-tRNA synthase (RXN-18710)
   an oxidized electron carrier + glycine + GTP + (-)CH2H4folate + H2O + a 2-thiouridine in tRNA => DIHYDROFOLATE-GLU-N + A(H2) + GDP + 2 H+ + phosphate + a 5-carboxymethylaminomethyl-2-thiouridine34 in tRNA  (system)
   Genes: WP_000221916.1

Genes: WP_000638928.1, WP_000639684.1, WP_001282940.1, WP_000221916.1